Porphyrin and chlorophyll metabolism in Phaeobacter gallaeciensis DSM 26640
Subsystem of KBase model GCF_000511385.1, a genome-scale metabolic model of Phaeobacter gallaeciensis DSM 26640. It holds 37 reactions and 26 genes.
The model file names no subsystems; reactions are grouped by the subsystem or pathway that their identifiers have in BiGG, VMH, KEGG or MetaCyc, so a group may be only a fragment of its pathway.

- 4 H+ + UroporphyrinogenI <-> 4 CO2 + CoproporphyrinogenI in the cytosol. Uroporphyrinogen I carboxy-lyase (EC 4.1.1.37), encoded by hemE [GAL_RS02075].
- S-Adenosyl-L-methionine + Precorrin 2 <-> S-Adenosyl-homocysteine + H+ + Precorrin 3A in the cytosol. S-Adenosyl-L-methionine:precorrin-4 C20-methyltransferase (EC 2.1.1.130), encoded by cobI [GAL_RS13085].
- H2O + S-Adenosyl-L-methionine + Precorrin 5 <-> S-Adenosyl-homocysteine + Acetate + 2 H+ + Precorrin 6A in the cytosol. Precorrin 5 <=> Precorrin 6X (EC 2.1.1.152), encoded by cobF [GAL_RS13125].
- S-Adenosyl-L-methionine + Cobalt-precorrin 4 <-> S-Adenosyl-homocysteine + H+ + Cobalt-precorrin 5 in the cytosol. cobalt-precorrin-4 methyltransferase (EC 2.1.1.133), encoded by cobM [GAL_RS13110].
- S-Adenosyl-L-methionine + Precorrin 4 <-> S-Adenosyl-homocysteine + H+ + Precorrin 5 in the cytosol. S-adenosyl-L-methionine:precorrin-4 C11 methyltransferase (EC 2.1.1.133), encoded by cobM [GAL_RS13110].
- S-Adenosyl-L-methionine + Precorrin 3B <-> S-Adenosyl-homocysteine + 2 H+ + Precorrin 4 in the cytosol. S-Adenosyl-L-methionine:precorrin-3B C17-methyltransferase (EC 2.1.1.131), encoded by cobJ [GAL_RS13090].
- S-Adenosyl-L-methionine + Cobalt-precorrin 3 <-> S-Adenosyl-homocysteine + Cobalt-precorrin 4 in the cytosol. precorrin-3B C17-methyltransferase (EC 2.1.1.131), encoded by cobJ [GAL_RS13090].
- 2 5-Aminolevulinate -> 2 H2O + H+ + Porphobilinogen in the cytosol. 5-aminolevulinate hydro-lyase (adding 5-aminolevulinate and cyclizing; porphobilinogen-forming) (EC 4.2.1.24), encoded by hemB [GAL_RS09325].
- H2O + 4 Porphobilinogen -> 4 NH3 + Hydroxymethylbilane in the cytosol. porphobilinogen:(4-[2-carboxyethyl]-3-[carboxymethyl]pyrrol-2-yl)methyltransferase (hydrolysing) (EC 2.5.1.61, 4.3.1.8), encoded by hemC [GAL_RS02070].
- Hydroxymethylbilane <-> H2O + UroporphyrinogenIII in the cytosol. Hydroxymethylbilane hydro-lyase(cyclizing) (EC 4.2.1.75), encoded by GAL_RS17700.
- 4 H+ + UroporphyrinogenIII <-> 4 CO2 + CoproporphyrinogenIII in the cytosol. Uroporphyrinogen-III carboxy-lyase (EC 4.1.1.37), encoded by hemE [GAL_RS02075].
- 2 S-Adenosyl-L-methionine + CoproporphyrinogenIII <-> 2 CO2 + 2 L-Methionine + ProtoporphyrinogenIX + 2 5'-Deoxyadenosine in the cytosol. coproporphyrinogen-III:S-adenosyl-L-methionine oxidoreductase(decarboxylating) (EC 1.3.98.3, 1.3.99.22), encoded by hemN [GAL_RS00835].
- O2 + 2 H+ + CoproporphyrinogenIII <-> 2 H2O + 2 CO2 + ProtoporphyrinogenIX in the cytosol. Coproporphyrinogen:oxygen oxidoreductase(decarboxylating) (EC 1.3.3.3), encoded by hemF [GAL_RS02060].
- 3 O2 + 2 ProtoporphyrinogenIX -> 6 H2O + 2 Protoporphyrin in the cytosol. Protoporphyrinogen-IX:oxygen oxidoreductase (EC 1.3.3.4), no gene assigned.
- Protoporphyrin + Fe2+ <-> Heme + 2 H+ in the cytosol. protoheme ferro-lyase (protoporphyrin-forming) (EC 4.99.1.1), encoded by hemH [GAL_RS17320].
- H2O + Heme + Farnesyldiphosphate <-> PPi + H+ + hemeO in the cytosol. protoheme IX farnesyltransferase (EC 2.5.1.-), encoded by cyoE [GAL_RS14085].
- H+ + L-Threonine phosphate -> CO2 + (R)-1-Aminopropan-2-yl phosphate in the cytosol. L-threonine-O-3-phosphate carboxy-lyase (EC 4.1.1.81), encoded by cobD [GAL_RS01060].
- ATP + (R)-1-Aminopropan-2-yl phosphate + Adenosylcobyric acid <-> ADP + Phosphate + H+ + Adenosyl cobinamide phosphate in the cytosol. adenosylcobyric acid:(R)-1-aminopropan-2-yl phosphate ligase (EC 6.3.1.10), encoded by cbiB [GAL_RS01055].
- ATP + Adenosyl cobinamide <-> ADP + H+ + Adenosyl cobinamide phosphate in the cytosol. Adenosyl cobinamide kinase (EC 2.7.1.156), encoded by cobU [GAL_RS03715].
- GTP + Adenosyl cobinamide phosphate <-> PPi + H+ + Adenosylcobinamide-GDP in the cytosol. Adenosyl cobinamide phosphate guanyltransferase (EC 2.7.7.62), encoded by cobU [GAL_RS03715].
- alpha-Ribazole + Adenosylcobinamide-GDP <-> H+ + GMP + Calomide in the cytosol. Adenosylcobalamin 5'-phosphate synthase (EC 2.7.8.26), encoded by cobS [GAL_RS13370].
- GTP + Adenosyl cobinamide <-> GDP + H+ + Adenosyl cobinamide phosphate in the cytosol. rxn04413 (EC 2.7.1.156), encoded by cobU [GAL_RS03715].
- 2 H+ + Cobalt-precorrin 8 <-> Cobyrinate in the cytosol. precorrin-8X methylmutase (EC 5.4.1.2, 5.4.99.60), encoded by GAL_RS13080.
- H2O + ATP + Co2+ + Hydrogenobyrinate diamide <-> ADP + Phosphate + 2 H+ + Cob(II)yrinate diamide in the cytosol. hydrogenobyrinic-acid-a,c-diamide:cobalt cobalt-ligase (ADP-forming) (EC 6.6.1.2), encoded by cobS [GAL_RS12280] or cobT [GAL_RS12285].
- FMNH2 + 2 Cob(II)yrinate diamide <-> FMN + 3 H+ + 2 Cob(I)yrinate diamide in the cytosol. cob(II)yrinic acid-a,c-diamide:FMN oxidoreductase (EC 1.16.8.1), encoded by bluB [GAL_RS00930].
- ATP + H+ + Cob(I)yrinate diamide <-> Triphosphate + Adenosyl cobyrinate diamide in the cytosol. ATP:cob(I)yrinic acid-a,c-diamide Cobeta-adenosyltransferase (EC 2.5.1.17), encoded by cobO [GAL_RS13050].
- ATP + H+ + Cobinamide <-> Triphosphate + Adenosyl cobinamide in the cytosol. ATP:cobinamide Cobeta-adenosyltransferase (EC 2.5.1.17), encoded by cobO [GAL_RS13050].
- 1-Aminopropan-2-ol + Adenosylcobyric acid <-> H2O + Adenosyl cobinamide in the cytosol. adenosylcobinamide amidohydrolase (EC 3.5.1.90), encoded by GAL_RS07860.
- ATP + 1-Aminopropan-2-ol + Adenosylcobyric acid <-> ADP + Phosphate + H+ + Adenosyl cobinamide in the cytosol. adenosylcobyric acid:(R)-1-aminopropan-2-ol ligase (ADP-forming) (EC 6.3.1.10), encoded by cbiB [GAL_RS01055].
- 4 H2O + 4 ATP + 4 L-Glutamine + Adenosyl cobyrinate diamide <-> 4 ADP + 4 Phosphate + 4 L-Glutamate + 4 H+ + Adenosylcobyric acid in the cytosol. adenosylcobyric acid synthase (glutamine-hydrolysing) (EC 6.3.5.10), encoded by GAL_RS04845.
- ATP + L-Glutamate + tRNA-Glu -> PPi + AMP + H+ + L-Glutamyl-tRNA-Glu in the cytosol. L-Glutamate:tRNA(Glu) ligase (AMP-forming) (EC 6.1.1.17, 6.1.1.24), encoded by gltX [GAL_RS08030].
- Nicotinate ribonucleotide + Dimethylbenzimidazole <-> H+ + Niacin + alpha-Ribazole 5'-phosphate in the cytosol. Nicotinate-nucleotide:dimethylbenzimidazole phospho-D-ribosyltransferase (EC 2.4.2.21), encoded by cobT [GAL_RS13365].
- H2O + alpha-Ribazole 5'-phosphate -> Phosphate + alpha-Ribazole in the cytosol. alpha-ribazole 5-phosphate phosphatase (EC 3.1.3.73), no gene assigned.
- 2 H+ + Siroheme <-> Sirohydrochlorin + Fe2+ in the cytosol. S-Adenosyl-L-methionine:uroporphyrin-III C-methyltransferase (EC 4.99.1.4), encoded by cobA [GAL_RS05570].
- O2 + 4 H+ + 4 Fe2+ <-> 2 H2O + 4 fe3 in the cytosol. Fe(II):oxygen oxidoreductase (EC 1.16.3.1), encoded by GAL_RS18345 and GAL_RS03490.
- 3 H+ + Precorrin 8 <-> Hydrogenobyrinate in the cytosol. Precorrin 8X 11,12-methylmutase (EC 5.4.1.2, 5.4.99.61), encoded by GAL_RS13080.
- NAD + Precorrin 2 -> NADH + 2 H+ + Sirohydrochlorin in the cytosol. S-Adenosyl-L-methionine:uroporphyrin-III C-methyltransferase (EC 1.3.1.76), no gene assigned.

Genes: cobF, hemE, cobM, cbiB, cobI, hemC, GAL_RS17700, cobO, gltX, hemB, cobD, cobU, GAL_RS04845, GAL_RS13080, hemN, cyoE, cobS, cobT, bluB, hemF, cobJ, GAL_RS07860, GAL_RS18345, GAL_RS03490, cobA, hemH